One subsystem of SRR9220559.asm1 (Gibbons-Lab/2021_microbiome_course_data), a genome-scale metabolic model of an organism or community that the file does not name: 7 reactions and 13 genes.
The model file names no subsystems; reactions are grouped by the subsystem or pathway that their identifiers have in BiGG, VMH, KEGG or MetaCyc, so a group may be only a fragment of its pathway.

1. 1,3-propanediol dehydrogenase, EC 1.1.1.202
   3-Hydroxypropanal + H+ + NADH <-> 1,3-Propanediol + NAD+  (cytosol)
   Genes: k141_156_5

2. Glycerol-3-phosphate dehydrogenase (FAD), EC 1.1.5.3, 1.1.99.5
   FAD + Glycerol 3-phosphate <-> Dihydroxyacetone phosphate + FADH2  (cytosol)
   Genes: k141_43_87

3. Isobutyryl-CoA mutase, EC 5.4.99.13
   Butanoyl-CoA <-> Isobutyryl-CoA  (cytosol)
   Genes: k141_141_54 or (k141_141_54 and k141_141_55)

4. Inositol 2-dehydrogenase, EC 1.1.1.18
   Myo-Inositol + NAD+ -> 2-Inosose + H+ + NADH  (cytosol)
   Genes: k141_201_36

5. 3-oxoacid CoA-transferase (Succinyl-CoA: acetoacetate), EC 2.8.3.5
   Acetoacetate + Succinyl-CoA <-> Acetoacetyl-CoA + Succinate  (cytosol)
   Genes: k141_141_58 or (k141_127_53 and k141_127_54)

6. Fumarate reductase / succinate dehydrogenase (irreversible) (periplasmic, membrane potential dissipating)
   2 H+ [periplasm] + Menaquinone 8 [cytosol] + Succinate [cytosol] -> Fumarate [cytosol] + 2 H+ [cytosol] + Menaquinol 8 [cytosol]
   Genes: k141_70_19

7. Pyruvate,phosphate dikinase., EC 2.7.9.1
   ATP + Phosphate + Pyruvate -> AMP + H+ + Phosphoenolpyruvate + Diphosphate  (cytosol)
   Genes: k141_128_31 or k141_210_49 or k141_49_97 or k141_51_2

Genes: k141_156_5, k141_70_19, k141_43_87, k141_141_54, k141_141_55, k141_201_36, k141_141_58, k141_127_53, k141_127_54, k141_128_31, k141_210_49, k141_49_97, k141_51_2

Subsystem: Central Metabolism